Prokaryote_Universal (emmamglass/reconstructor): lupanine biosynthesis
Organism: an organism or community that the file does not name
4 reactions.
The model file names no subsystems; reactions are grouped by the subsystem or pathway that their identifiers have in BiGG, VMH, KEGG or MetaCyc, so a group may be only a fragment of its pathway.

1. RXN-8688 (rxn25073_c)
   4 Pyruvate + 3 Cadaverine <-> 3 H2O + 4 L-Alanine + H+ + Aphylline  (cytosol)

2. RXN-8688 (rxn25074_c)
   4 Pyruvate + 3 Cadaverine <-> 3 H2O + 4 L-Alanine + H+ + Aphylline  (cytosol)

3. RXN-8692 (rxn25075_c)
   Aphylline <-> Lupanine  (cytosol)

4. 13-Hydroxylupanine O-Tigloyltransferase (rxn25076_c), EC 2.3.1.93
   13-Hydroxylupinine + Tiglyl-CoA <-> CoA + 13-[(E)-2-methylcrotonoyl]oxylupanine  (cytosol)